P3_A8 (Mvgnu/glyclact): Membrane bioenergetics
Organism: an organism or community that the file does not name
6 reactions and 23 genes.
The model file names no subsystems; reactions are grouped by the subsystem or pathway that their identifiers have in BiGG, VMH, KEGG or MetaCyc, so a group may be only a fragment of its pathway.

- FMN C17H19N4O9P + H+ + NADPH -> Flavin mononucleotide reduced C17H21N4O9P + NADP+ in the cytosol. FMN reductase  NADPH dependent, encoded by LAMEPOGC_04924.
- Farnesyl diphosphate + H2O + Protoheme -> Heme O C49H56FeN4O5 + Diphosphate in the cytosol. Heme O synthase (EC 2.5.1.-), encoded by LAMEPOGC_03504 or LAMEPOGC_06071.
- 2 H+ [cytosol] + Menaquinol 7 [cytosol] + 0.5 O2 [cytosol] -> H2O [cytosol] + 2 H+ [extracellular space] + Menaquinone 7 [cytosol]. Menaquinol oxidase  71 protons, encoded by LAMEPOGC_05157 or (LAMEPOGC_02107 and LAMEPOGC_02108) or (LAMEPOGC_03200 and LAMEPOGC_03201) or (LAMEPOGC_03202 and LAMEPOGC_03203).
- H+ + Menaquinone 7 + NADH -> Menaquinol 7 + NAD+ in the cytosol. NADH dehydrogenase  Menaquinone 7  no proton, encoded by LAMEPOGC_02726 or LAMEPOGC_02744 or LAMEPOGC_03122.
- 4 H+ [cytosol] + Menaquinol 7 [cytosol] + 0.5 O2 [cytosol] -> H2O [cytosol] + 4 H+ [extracellular space] + Menaquinone 7 [cytosol]. Menauinol oxidase  72 protons, encoded by LAMEPOGC_04171 and LAMEPOGC_04172.
- 2 H+ [cytosol] + Menaquinol 7 [cytosol] + Nitrate [cytosol] -> H2O [cytosol] + 2 H+ [extracellular space] + Menaquinone 7 [cytosol] + Nitrite [cytosol]. Nitrate reductase, encoded by LAMEPOGC_00865 or (LAMEPOGC_01289 and LAMEPOGC_02305) or (LAMEPOGC_01340 and LAMEPOGC_01341) or (LAMEPOGC_00862 and LAMEPOGC_00863 and LAMEPOGC_00864).

Genes: LAMEPOGC_05157, LAMEPOGC_02107, LAMEPOGC_02108, LAMEPOGC_03200, LAMEPOGC_03201, LAMEPOGC_03202, LAMEPOGC_03203, LAMEPOGC_04171, LAMEPOGC_04172, LAMEPOGC_04924, LAMEPOGC_03504, LAMEPOGC_06071, LAMEPOGC_02726, LAMEPOGC_02744, LAMEPOGC_03122, LAMEPOGC_00865, LAMEPOGC_01289, LAMEPOGC_02305, LAMEPOGC_01340, LAMEPOGC_01341, LAMEPOGC_00862, LAMEPOGC_00863, LAMEPOGC_00864